1309.182 (emmamglass/ProbioticsAndWomensHealth): Ubiquinone and other terpenoid-quinone biosynthesis
Organism: Streptococcus mutans
16 reactions and 12 genes.
The model file names no subsystems; reactions are grouped by the subsystem or pathway that their identifiers have in BiGG, VMH, KEGG or MetaCyc, so a group may be only a fragment of its pathway.
Gene identifiers with a prefix, such as nid:NPIRD3C_1728, appear to be sequence matches in KEGG and can belong to other species.

- L-Tyrosine + 2-Oxoglutarate <=> p-hydroxyphenylpyruvate + L-Glutamate in the cytosol. Tyrosine Transaminase (EC 2.6.1.1, 2.6.1.5, 2.6.1.57), encoded by nid:NPIRD3C_1728 or mdv:C5Q96_00430 or smu:SMU_1273.
- 2-Methyl-6-phytylquinol + S-Adenosyl-L-methionine => 2,3-Dimethyl-5-phytylquinol + S-Adenosyl-homocysteine + H+ in the cytosol. R07501 (EC 2.1.1.-, 2.1.1.295), encoded by ral:Rumal_0207.
- 2-Polyprenyl-6-methoxy-1,4-benzoquinone + S-Adenosyl-L-methionine <=> 2-Polyprenyl-3-methyl-6-methoxy-1,4-benzoquinone + S-Adenosyl-homocysteine + H+ in the cytosol. R08774 (EC 2.1.1.201), encoded by nth:Nther_0743.
- 2dmmq7 + S-Adenosyl-L-methionine <=> S-Adenosyl-homocysteine + H+ + mql7 in the cytosol. S-Adenosyl-L-Methione:Demethylmenaquinone Methyltransferase (EC 2.1.1.163), encoded by nth:Nther_0743.
- Demethylmenaquinol + S-Adenosyl-L-methionine <=> S-Adenosyl-homocysteine + H+ + Menaquinol in the cytosol. S-adenosyl-L-methione:demethylmenaquinol methyltransferase (EC 2.1.1.163), encoded by nth:Nther_0743.
- 2-Octaprenyl-3-methyl-5-hydroxy-6-methoxy-1,4-benzoquinone + S-Adenosyl-L-methionine <=> Ubiquinone-8 + S-Adenosyl-homocysteine + 3 H+ in the cytosol. R05614 (EC 2.1.1.64), encoded by fpp:FPB0191_01593.
- 2-Octaprenyl-6-hydroxyphenol + S-Adenosyl-L-methionine <=> 2-Octaprenyl-6-methoxyphenol + S-Adenosyl-homocysteine + H+ in the cytosol. S-Adenosyl-L-Methionine:3-(All-Trans-Octaprenyl)Benzene-1,2-Diol 2-O-Methyltransferase (EC 2.1.1.222), encoded by fpp:FPB0191_01593.
- 3-Polyprenylcatechol + S-Adenosyl-L-methionine <=> 2-Polyprenyl-6-methoxyphenol + S-Adenosyl-homocysteine + H+ in the cytosol. S-Adenosyl-L-Methionine:3-Polyprenylcatechol 1-O-Methyltransferase; (EC 2.1.1.-, 2.1.1.222), encoded by fpp:FPB0191_01593.
- 2-Polyprenyl-3-methyl-5-hydroxy-6-methoxy-1,4-benzoquinone + S-Adenosyl-L-methionine <=> S-Adenosyl-homocysteine + Q in the cytosol. R08781 (EC 2.1.1.114, 2.1.1.64), encoded by fpp:FPB0191_01593.
- mql7 + NADH + H+ <=> Menaquinol + NAD in the cytosol. Nadh:Menaquinone Oxidoreductase (EC 1.6.5.2), encoded by smj:SMULJ23_1215 or mii:BTJ40_11310 or smut:SMUGS5_06335.
- delta-Tocopherol + S-Adenosyl-L-methionine => beta-Tocopherol + S-Adenosyl-homocysteine + H+ in the cytosol. RXN-2562 (EC 2.1.1.95), encoded by cyb:CYB_2403.
- gamma-Tocopherol + S-Adenosyl-L-methionine => Vitamin E + S-Adenosyl-homocysteine + H+ in the cytosol. S-adenosyl-L-methionine:gamma-tocopherol 5-O-methyltransferase (EC 2.1.1.95), encoded by cyb:CYB_2403.
- 2-Octaprenyl-6-methoxy-1,4-benzoquinone + S-Adenosyl-L-methionine => 2-Octaprenyl-3-methyl-6-methoxy-1,4-benzoquinone + S-Adenosyl-homocysteine + H+ in the cytosol. rxn03397_c (EC 2.1.1.201), encoded by nth:Nther_0743.
- Demethylphylloquinone + S-Adenosyl-L-methionine => Vitamin K1 + S-Adenosyl-homocysteine + H+ in the cytosol. rxn04674 (EC 2.1.1.163), encoded by nth:Nther_0743.
- 4-Hydroxybenzoyl-CoA + H2O => 4-Hydroxybenzoate + CoA + H+ in the cytosol. 4-Hydroxybenzoyl-CoA hydrolase (EC 3.1.2.23), encoded by bag:Bcoa_1582.
- 2-Succinyl-5-enolpyruvyl-6-hydroxy-3-cyclohexene-1-carboxylate => SHCHC + Pyruvate in the cytosol. 5-Enolpyruvoyl-6-Hydroxy-2-Succinylcyclohex-3-Ene-1-Carboxylate Pyruvate-Lyase [(1R,6R)-6-Hydroxy-2-Succinylcyclohexa-2,4-Diene-1-Carboxylate-Forming] (EC 4.2.99.20), encoded by vsh:BSZ05_11090.